TCA cycle III (animals) in Mitsuokella multacida DSM 20544
Subsystem of Generated by homology with MetaCyc database (JunGeng/Microbiota-D3), a genome-scale metabolic model of Mitsuokella multacida DSM 20544. It holds 4 reactions and 6 genes.

- (S)-malate <=> fumarate + H2O in the system. fumarase;fumarate hydratase;fumarase C;fumarase A;fumarase B (EC 4.2.1.2), encoded by MITSMUL_RS07500.
- succinate + UQ => fumarate + UQH2 in the system. succinate dehydrogenase (ubiquinone);succinate:quinone oxidoreductase;succinate-ubiquinone reductase (EC 1.3.5.1), encoded by sdhA or WP_040636290.1.
- ATP + CoA + succinate <=> ADP + phosphate + succinyl-CoA in the system. succinyl-CoA synthetase (ADP-forming);succinate-CoA ligase;Succinyl-CoA ligase;succinyl-CoA ligase (EC 6.2.1.5), encoded by sucD or sucC.
- (S)-malate + NAD+ <=> NADH + oxaloacetate + H+ in the system. malate dehydrogenase;malate dehydrogenase (NAD-linked);malate dehydrogenase (NAD) (EC 1.1.1.37), encoded by MITSMUL_RS08905.